Exchange and demand reactions in an organism or community that the file does not name
Subsystem of BF_BR (itsamit/BovineGut), a genome-scale metabolic model of an organism or community that the file does not name. It holds 114 reactions.

Boundary reactions, c0br, both ways: 4-5-dihydroxy-2-3-pentanedione; glycogen(n-1).

Boundary reactions, extracellular space, both ways: L-methionine R-oxide; Pb; Salicin; L-Proline; Na+; Cd2+; GLUM; D-Fructose; H2O; Cu2+; H+; D-Mannitol; NH3; L-Arginine; Ornithine; Maltose; Glycerol; L-Methionine; Zn2+; Sucrose; Dulcose; Taurine; L-Glutamate; GABA; D-Methionine; N-Acetyl-D-glucosamine; Ursin; XAN; Allantoin; Riboflavin; Amylotriose; Sorbitol; Cytosine; Mg; D-Mannose; Thiamin; L-Tryptophan; fe3; Mn2+; Co2+; L-Methionine S-oxide; Cl-; Hg2+; TRHL; Maltohexaose; L-Tyrosine; BIOT; O2; Uracil; L-Glutamine; L-Phenylalanine; CO2; Menaquinone 7; Myristic acid; meso-2,6-Diaminopimelate; Folate; Sulfate; Heme; Lanosterol; Ca2+; Spermidine; CoA; Oxidized glutathione; L-Histidine; ocdca; GTP; K+; PPi; N2; Fumarate; Succinate; L-alanylglycine; ala-L-Thr-L; ala-L-glu-L; Cbl; chromate; Cys-Gly; Nicotinamide ribonucleotide; Gly-Met; ala-L-asp-L; Gly-Phe; Xylose; Gly-Cys; Gly-Gln; L-Arabinose; Vitamin B12r; Thyminose; Arsenate; Gly-Tyr; Ala-Leu; gly-asp-L; D-Ribose; HYXN; gly-pro-L; Gly-Leu; Vitamin B12; gly-glu-L; Ala-Gln; Arsenite; met-L-ala-L; gly-asn-L; Ala-His; PAN; L-Isoleucine.

Boundary reactions, extracellular space, enters the system: D-Glucose.

Boundary reactions, extracellular space, closed by default: Phosphate.

Boundary reactions, extracellular space, leaves the system: Cellulose; Butyrate; Cellulose.

Boundary reactions, c0bf, both ways: 4-5-dihydroxy-2-3-pentanedione; glycogen(n-1).

Boundary reactions, cytosol, leaves the system: Biomass.